One subsystem of allOutput (diCenzo-GC/S_meliloti_pSymA_swapping), a genome-scale metabolic model of an organism or community that the file does not name: 12 reactions and 10 genes.
The model file names no subsystems; reactions are grouped by the subsystem or pathway that their identifiers have in BiGG, VMH, KEGG or MetaCyc, so a group may be only a fragment of its pathway.

- NAD + L-Malate <=> NADH + H+ + Oxaloacetate in the cytosol. (S)-malate:NAD+ oxidoreductase (EC 1.1.1.299, 1.1.1.37), encoded by smc02479 or (smc02479).
- Pyruvate + ATP + H2CO3 <=> H+ + Phosphate + ADP + Oxaloacetate in the cytosol. Pyruvate:carbon-dioxide ligase (ADP-forming) (EC 6.4.1.1), encoded by smc03895 or smc03895.
- H2O + Acetyl-CoA + Oxaloacetate => CoA + H+ + Citrate in the cytosol. Citrate oxaloacetate-lyase ((pro-3S)-CH2COO- -> acetyl-CoA) (EC 2.3.3.1, 2.3.3.16, 2.3.3.3), encoded by smc02087 or (smc02087).
- Citrate <=> H2O + cis-Aconitate in the cytosol. citrate hydro-lyase (EC 4.2.1.3, 4.2.1.4), encoded by smc03846 or (smc03846).
- Isocitrate <=> H2O + cis-Aconitate in the cytosol. isocitrate hydro-lyase (EC 4.2.1.3), encoded by smc03846 or (smc03846).
- CoA + ATP + Succinate <=> Phosphate + ADP + Succinyl-CoA in the cytosol. Succinate:CoA ligase (ADP-forming) (EC 6.2.1.5), encoded by (smc02480 and smc02481) or ((smc02480 and smc02481)).
- Succinyl-CoA + Dihydrolipoamide <=> CoA + S-Succinyldihydrolipoamide in the cytosol. succinyl-CoA:enzyme N6-(dihydrolipoyl)lysine S-succinyltransferase (EC 2.3.1.61), encoded by (smc02483 and smc02482) or ((smc02483 and smc02482)).
- L-Malate <=> H2O + Fumarate in the cytosol. (S)-Malate hydro-lyase (EC 4.2.1.2), encoded by smc00149 or (smc00149).
- NADP + Isocitrate <=> NADPH + H+ + Oxalosuccinate in the cytosol. Isocitrate:NADP+ oxidoreductase (decarboxylating) (EC 1.1.1.42), encoded by smc00480 or (smc00480).
- H+ + Oxalosuccinate => CO2 + 2-Oxoglutarate in the cytosol. Oxalosuccinate:NADP+ oxidoreductase (decarboxylating) (EC 1.1.1.42, 4.1.1.-), encoded by smc00480 or (smc00480).
- TPP + H+ + 2-Oxoglutarate => CO2 + 3-Carboxy-1-hydroxypropyl-ThPP in the cytosol. 2-Oxoglutarate:Thiamin diphosphate 2-oxidoreductase(decarboxylating (EC 1.2.4.2), encoded by smc02482 or (smc02482).
- 3-Carboxy-1-hydroxypropyl-ThPP + Lipoamide => TPP + S-Succinyldihydrolipoamide in the cytosol. 3-Carboxy-1-hydroxypropyl-ThPP:lipoamde (EC 1.2.4.2), encoded by smc02482 or (smc02482).

Subsystem: Citrate cycle (TCA cycle)